2014_07_24_model (marichards/methanococcus): Exchange and demand reactions
Organism: an organism or community that the file does not name
45 reactions.

Boundary reactions, extracellular space, both ways: Mg; Phosphate; H; K; Na; Fe2; Cl-; Sulfate; Co2; Thiamin; H2O; CO2; Nicotinamide_ribonucleotide; Folate; Ca2; octadecenoate; NH3; Acetate.
Boundary reactions, extracellular space, leaves the system: Nitrate; L-Proline; Taurine; BET; HYXN; Formate; Cytosine; Uracil; Urea; fe3; Zn2; ddca; Cu2; Spermine; Mn2; Dephospho-CoA; Menaquinone_7; Cobinamide; Octadecanoate (n-C18:0); Oxidized_glutathione; Myristic_acid.
Boundary reactions, extracellular space, closed by default: L-Glutamine; O2.
Boundary reactions, cytosol, leaves the system: glycogenn-1; Biomass; EX_Methane.
Boundary reactions, cytosol, enters the system: H2.